Lactobacillus crispatus strain ATCC 33820 (Tjmoutinho/Lactobacillus): Peptidoglycan biosynthesis
Organism: Lactobacillus crispatus
7 reactions and 4 genes.
The model file names no subsystems; reactions are grouped by the subsystem or pathway that their identifiers have in BiGG, VMH, KEGG or MetaCyc, so a group may be only a fragment of its pathway.

1. UDP-N-acetylmuramoyl-L-alanyl-D-glutamate:L-lysine gamma-ligase (ADP-forming), EC 6.3.2.7
   ATP + L-Lysine + UDP-N-acetylmuramoyl-L-alanyl-D-glutamate ⇌ ADP + Phosphate + H+ + UDP-N-acetylmuramoyl-L-alanyl-D-glutamyl-L-lysine  (cytosol)
   Genes: 47770__SBML_DOT@SBML_DOT__peg_._1367

2. Undecaprenyl-diphosphate phosphohydrolase, EC 3.6.1.27
   H2O + Bactoprenyl diphosphate → Phosphate + 2 H+ + Undecaprenylphosphate  (cytosol)

3. UDPMurAc(oyl-L-Ala-D-gamma-Glu-L-Lys-D-Ala-D-Ala):undecaprenyl-phosphate phospho-N-acetylmuramoyl-pentapeptide-transferase, EC 2.7.8.13
   Undecaprenylphosphate + UDPMurAc(oyl-L-Ala-D-gamma-Glu-L-Lys-D-Ala-D-Ala) ⇌ UMP + MurAc(oyl-L-Ala-D-gamma-Glu-L-Lys-D-Ala-D-Ala)-diphospho- undecaprenol  (cytosol)
   Genes: 47770__SBML_DOT@SBML_DOT__peg_._1675

4. UDP-N-acetylmuramoyl-L-alanyl-gamma-D-glutamyl-meso-2,6-diaminopimeloyl-D-alanyl-D-alanine:undecaprenyl-phosphate phospho-N-acetylmuramoyl-pentapeptide-transferase, EC 2.7.8.13
   Undecaprenylphosphate + UDP-N-acetylmuramoyl-L-alanyl-D-glutamyl-6-carboxy-L-lysyl-D-alanyl- D-alanine ⇌ UMP + Undecaprenyl-diphospho-N-acetylmuramoyl-L-alanyl-D-glutamyl-meso-2-6-diaminopimeloyl-D-alanyl-D-alanine  (cytosol)
   Genes: 47770__SBML_DOT@SBML_DOT__peg_._1675

5. UDP-N-acetyl-D-glucosamine:undecaprenyl-diphospho-N-acetylmuramoyl-L-alanyl-gamma-D-glutamyl-meso-2,6-diaminopimeloyl-D-alanyl-D-alanine 4-beta-N-acetylglucosaminlytransferase, EC 2.4.1.227
   UDP-N-acetylglucosamine + Undecaprenyl-diphospho-N-acetylmuramoyl-L-alanyl-D-glutamyl-meso-2-6-diaminopimeloyl-D-alanyl-D-alanine ⇌ UDP + Undecaprenyl-diphospho-N-acetylmuramoyl--N-acetylglucosamine-L-ala-D-glu-meso-2-6-diaminopimeloyl-D-ala-D-ala  (cytosol)
   Genes: 47770__SBML_DOT@SBML_DOT__peg_._1677

6. UDP-N-acetyl-D-glucosamine:N-acetyl-alpha-D-muramyl(oyl-L-Ala-gamma-D-Glu-L-Lys-D-Ala-D-Ala)-diphosphoundecaprenol 4-beta-N-acetylglucosaminlytransferase, EC 2.4.1.227
   UDP-N-acetylglucosamine + MurAc(oyl-L-Ala-D-gamma-Glu-L-Lys-D-Ala-D-Ala)-diphospho- undecaprenol ⇌ UDP + Undecaprenyl-diphospho-N-acetylmuramoyl-(N-acetylglucosamine)-L-alanyl-gamma-D-glutamyl-L-lysyl-D-alanyl-D-alanine  (cytosol)
   Genes: 47770__SBML_DOT@SBML_DOT__peg_._1677

7. Undecaprenyl-diphospho-N-acetylmuramoyl-(N-acetylglucosamine)-L-alanyl-gamma-D-glutamyl-L-lysyl-D-alanyl-D-alanine:ammonia ligase (ADP-forming), EC 6.3.5.-
   ATP + NH3 + Undecaprenyl-diphospho-N-acetylmuramoyl-(N-acetylglucosamine)-L-alanyl-gamma-D-glutamyl-L-lysyl-D-alanyl-D-alanine → ADP + Phosphate + H+ + Undecaprenyl-diphospho-N-acetylmuramoyl-(N-acetylglucosamine)-L-alanyl-D-isoglutaminyl-L-lysyl-D-alanyl-D-alanine  (cytosol)
   Genes: 47770__SBML_DOT@SBML_DOT__peg_._1361

Genes: 47770__SBML_DOT@SBML_DOT__peg_._1677, 47770__SBML_DOT@SBML_DOT__peg_._1675, 47770__SBML_DOT@SBML_DOT__peg_._1367, 47770__SBML_DOT@SBML_DOT__peg_._1361